# ABC transporters - Bacillus cereus ATCC 10987
KEGG pathway bca02010
Organism: Bacillus cereus ATCC 10987 (Prokaryotes > Bacteria > Bacilli > Bacillus)
Genes are placed on KEGG's reference pathway by orthology. The organism may not use every step.
Class: Environmental Information Processing > Membrane transport

The ATP-binding cassette (ABC) transporters form one of the largest known protein families, and are widespread in bacteria, archaea, and eukaryotes. They couple ATP hydrolysis to active transport of a wide variety of substrates such as ions, sugars, lipids, sterols, peptides, proteins, and drugs. The structure of a prokaryotic ABC transporter usually consists of three components; typically two integral membrane proteins each having six transmembrane segments, two peripheral proteins that bind and hydrolyze ATP, and a periplasmic (or lipoprotein) substrate-binding protein. Many of the genes for the three components form operons as in fact observed in many bacterial and archaeal genomes. On the other hand, in a typical eukaryotic ABC transporter, the membrane spanning protein and the ATP-binding protein are fused, forming a multi-domain protein with the membrane-spanning domain (MSD) and the nucleotide-binding domain (NBD).

## Interactions and regulation (reference wiring, genes placed by orthology)
- Key: -> activation, -| inhibition, => induced expression, =| repressed expression, --- binding, -+- dissociation, ..> indirect effect, -/- lost interaction, ... state change.
- Sulfate/Thiosulfate is linked to the complex of BCE_1199 [cysA] + BCE_1198 [cysW] + BCE_1197 [cysU] (relation type not given)
- Orthophosphate is linked to the complex of pstB + pstA/BCE_0786 [pstA] + pstC/BCE_0785 [pstC] + phoX/BCE_0784 [pstS] (relation type not given)
- Orthophosphoric monoester is linked to the complex of BCE_3722 [phnC] + BCE_3720 [phnE]/BCE_3721 [phnE] + BCE_3723 [phnD] (relation type not given)
- Alkanesulfonate is linked to the complex of BCE_2961 [ssuB] + BCE_2959 [ssuC] + BCE_2960 [ssuA] (relation type not given)
- 4-Amino-5-hydroxymethyl-2-methylpyrimidine/N-Formyl-4-amino-5-aminomethyl-2-methylpyrimidine is linked to the complex of BCE_0796 [thiZ] + BCE_0797 [thiX] + BCE_0798 [thiY] (relation type not given)
- L-Aspartate/L-Glutamate/L-Glutamine is linked to the complex of BCE_0708 [peb1A] + BCE_0709 [peb1B]/BCE_0710 [peb1B] + BCE_0707 [peb1C] (relation type not given)
- Hemine is linked to the complex of BCE_3267 [hrtA] + BCE_3268 [hrtB] (relation type not given)
- Spermidine/Putrescine is linked to the complex of potA + potB + potC + potD (relation type not given)
- Fe3+ is linked to the complex of BCE_1437 [afuC]/BCE_1811 [afuC] + BCE_1813 [afuB]/BCE_1438 [afuB] + BCE_1812 [afuA]/BCE_1436 [afuA]/BCE_5376 [afuA] (relation type not given)
- Molybdate is linked to the complex of BCE_0221 [modB] + BCE_0222 [modA] (relation type not given)
- L-Cystine is linked to the complex of BCE_0947 [tcyC] + BCE_0946 [tcyB] + BCE_0945 [tcyA] (relation type not given)
- Bacitracin is linked to the complex of BCE_4985 [bceA] + BCE_4984 [bceB] (relation type not given)
- L-Arginine/L-Lysine/L-Histidine is linked to the complex of BCE_4225 [artP] + BCE_4224 [artQ] + BCE_4223 [artR] (relation type not given)
- S-Methyl-L-cysteine is linked to the complex of glnQ + BCE_3547 [yxeN] + BCE_3545 [yxeM] (relation type not given)
- Maltose/Maltodextrin is linked to BCE_4067 [msmX]/BCE_1897 [msmX] (relation type not given)
- Betaine/Choline/L-Proline is linked to the complex of proV + BCE_2815 [proW] + BCE_2818 [proX] (relation type not given)
- Betaine/Choline/L-Proline is linked to the complex of proV + BCE_2314 [opuC] (relation type not given)
- Galactose oligosaccharide/Cyclomaltodextrin/Maltodextrin is linked to the complex of BCE_4067 [msmX]/BCE_1897 [msmX] + malD + malC + BCE_4064 [cycB] (relation type not given)
- L-Valine/L-Leucine/L-Isoleucine is linked to the complex of BCE_2012 [livF] + BCE_2011 [livG] + BCE_2014 [livM] + BCE_2013 [livH] + BCE_2010 [livK] (relation type not given)
- Melibiose/Raffinose/Isomaltotriose is linked to BCE_4067 [msmX]/BCE_1897 [msmX] (relation type not given)
- Mannitol/D-Sorbitol is linked to BCE_4067 [msmX]/BCE_1897 [msmX] (relation type not given)
- D-Methionine is linked to the complex of BCE_0196 [metN]/BCE_0341 [metN]/BCE_5125 [metN] + BCE_0195 [metI]/BCE_0342 [metI]/BCE_5124 [metI] + BCE_0197 [metQ] group (BCE_0197 [metQ], BCE_0343 [metQ], BCE_5122 [metQ], BCE_5123 [metQ]) (relation type not given)
- Sucrose/Maltose/alpha,alpha-Trehalose is linked to BCE_4067 [msmX]/BCE_1897 [msmX] (relation type not given)
- Oligopeptide is linked to the complex of BCE_1304 [oppF] + BCE_1303 [oppD] + BCE_1302 [oppC] + BCE_1301 [oppB] + BCE_2110 [oppA] group (BCE_2110 [oppA], BCE_1917 [oppA], BCE_3601 [oppA], BCE_0209 [oppA], BCE_2877 [oppA], BCE_1954 [oppA], BCE_3602 [oppA], BCE_1300 [oppA], BCE_0214 [oppA], BCE_3603 [oppA]) (relation type not given)
- Cellobiose is linked to BCE_4067 [msmX]/BCE_1897 [msmX] (relation type not given)
- alpha-1,5-L-Arabinobiose/alpha-1,5-L-Arabinotriose/alpha-1,5-L-Arabinotetraose is linked to BCE_4067 [msmX]/BCE_1897 [msmX] (relation type not given)
- Chitobiose is linked to BCE_4067 [msmX]/BCE_1897 [msmX] (relation type not given)
- D-Glucose/D-Mannose is linked to BCE_4067 [msmX]/BCE_1897 [msmX] (relation type not given)
- Adenosine/Inosine/Uridine is linked to the complex of BCE_3826 [bmpA] + BCE_3823 [nupC] + BCE_3825 [nupA] + BCE_3824 [nupB] (relation type not given)
- Zinc cation is linked to the complex of BCE_4361 [znuC] + BCE_4360 [znuB] + BCE_2103 [znuA]/BCE_A0184 [znuA] (relation type not given)
- AI-2/D-Ribose/D-Xylose is linked to the complex of rbsA + rbsC + rbsB (relation type not given)
- Biotin is linked to BCE_3648 [bioY]/BCE_5056 [bioY] (relation type not given)
- AI-2 is linked to the complex of BCE_3015 [lsrA] + BCE_3013 [lsrD] + BCE_3014 [lsrC] + BCE_3012 [lsrB] (relation type not given)
- Biotin is linked to the complex of BCE_2669 [ecfT]/BCE_0141 [ecfT]/BCE_3324 [ecfT] + BCE_0139 [ecfA1] + BCE_3648 [bioY]/BCE_5056 [bioY] + BCE_0140 [ecfA2] (relation type not given)
- sn-Glycerol 3-phosphate is linked to the complex of BCE_0629 [ugpC] + BCE_0631 [ugpE] + BCE_0630 [ugpA] + BCE_0632 [ugpB] (relation type not given)

## Genes
- BCE_1196: sulfate ABC transporter, sulfate/thiosulfate-binding protein [K23163]
- BCE_1197: sulfate ABC transporter, permease protein [K02046]
- BCE_1198: sulfate ABC transporter, permease protein [K02047]
- BCE_1199: sulfate ABC transporter, ATP-binding protein [K02045; EC 7.3.2.3]
- BCE_2960: sulfonate ABC transporter, sulfonate-binding protein, putative [K15553]
- BCE_2959: sulfonate ABC transporter, permease protein, putative [K15554]
- BCE_2961: sulfonate ABC transporter, ATP-binding protein, putative [K15555; EC 7.6.2.14]
- BCE_0798: ABC transporter, substrate-binding protein, putative [K15598]
- BCE_0797: ABC transporter, permease protein, putative [K15599]
- BCE_0796: ABC transporter, ATP-binding protein [K15600]
- BCE_0222: molybdenum ABC transporter, molybdate-binding protein [K02020]
- BCE_0221: molybdenum ABC transporter, permease protein, putative [K02018]
- BCE_1812: ABC transporter, substrate-binding protein, putative [K02012]
- BCE_1436: iron compound ABC transporter, iron compound-binding protein, putative [K02012]
- BCE_5376: lipoprotein, putative [K02012]
- BCE_1813: ABC transporter, permease protein, putative [K02011]
- BCE_1438: iron compound ABC transporter, permease protein, putative [K02011]
- BCE_1437: ABC transporter, ATP-binding protein [K02010; EC 7.2.2.7]
- BCE_1811: ABC transporter, ATP-binding protein [K02010; EC 7.2.2.7]
- potD (BCE_1401): spermidine/putrescine ABC transporter, spermidine/putrescine-binding protein [K11069]
- potC (BCE_1400): spermidine/putrescine ABC transporter, permease protein [K11070]
- potB (BCE_1399): spermidine/putrescine ABC transporter, permease protein [K11071]
- potA (BCE_1398): spermidine/putrescine ABC transporter, ATP-binding protein [K11072; EC 7.6.2.11]
- BCE_2818: glycine betaine/L-proline ABC transporter, glycine betaine/L-proline-binding protein, putative [K02002]
- BCE_2815: glycine betaine/L-proline ABC transporter, permease protein [K02001]
- proV (BCE_2816): glycine betaine/L-proline ABC transporter, ATP-binding protein [K02000; EC 7.6.2.9]
- BCE_2314: glycine betaine/L-proline ABC transporter, permease protein, putative [K05845, K05846]
- proV (BCE_2313): glycine betaine/L-proline ABC transporter, ATP-binding protein [K05847; EC 7.6.2.9]
- BCE_4067: sugar ABC transporter, ATP-binding protein [K10112; EC 7.5.2.-]
- BCE_1897: multiple sugar-binding transport ATP-binding protein [K10112; EC 7.5.2.-]
- BCE_4064: maltosaccharide ABC transporter, maltosaccharide-binding protein, putative [K15770]
- malC (BCE_4063): maltosaccharide ABC transporter, permease protein [K15771]
- malD (BCE_4062): maltosaccharide ABC transporter, permease protein [K15772]
- BCE_3826: lipoprotein, Bmp family [K07335]
- BCE_3824: sugar ABC transporter, permease protein [K23535]
- BCE_3823: sugar ABC transporter, permease protein [K23536]
- BCE_3825: sugar ABC transporter, ATP-binding protein [K23537]
- rbsB (BCE_0737): ribose ABC transporter, ribose-binding protein [K10439]
- rbsC (BCE_0736): ribose ABC transporter, permease protein [K10440]
- rbsA (BCE_0735): ribose ABC transporter, ATP-binding protein [K10441; EC 7.5.2.7]
- rbsD (BCE_0734): ribose ABC transporter protein [K06726; EC 5.4.99.62]
- BCE_0632: glycerol-3-phosphate ABC transporter, glycerol-3-phosphate-binding protein, putative [K05813]
- BCE_0630: glycerol-3-phosphate ABC transporter, permease protein, putative [K05814]
- BCE_0631: glycerol-3-phosphate ABC transporter, permease protein, putative [K05815]
- BCE_0629: glycerol-3-phosphate ABC transporter, ATP-binding protein, putative [K05816; EC 7.6.2.10]
- phoX (BCE_4352): phosphate ABC transporter, phosphate-binding protein [K02040]
- BCE_0784: phosphate ABC transporter, phosphate-binding protein, putative [K02040]
- pstC (BCE_4351): phosphate ABC transporter, permease protein [K02037]
- BCE_0785: phosphate ABC transporter, permease protein, putative [K02037]
- pstA (BCE_4350): phosphate ABC transporter, permease protein [K02038]
- BCE_0786: phosphate ABC transporter, permease protein, putative [K02038]
- pstB (BCE_4349): phosphate ABC transporter, ATP-binding protein [K02036; EC 7.3.2.1]
- BCE_3723: phosphonate ABC transporter, phosphonate-binding protein, putative [K02044]
- BCE_3720: phosphonate ABC transporter, permease protein [K02042]
- BCE_3721: phosphonate ABC transporter, permease protein [K02042]
- BCE_3722: phosphonate ABC transporter, ATP-binding protein [K02041; EC 7.3.2.2]
- BCE_0708: amino acid ABC transporter, amino acid-binding protein [K10039]
- BCE_0709: amino acid ABC transporter, permease protein [K10040]
- BCE_0710: amino acid ABC transporter, permease protein [K10040]
- BCE_0707: amino acid ABC transporter, ATP-binding protein [K10041; EC 7.4.2.1]
- BCE_0945: amino acid ABC transporter, amino acid-binding protein [K02424]
- BCE_0946: amino acid ABC transporter, permease protein [K10009]
- BCE_0947: amino acid ABC transporter, ATP-binding protein [K10010; EC 7.4.2.1]
- BCE_3545: Bacterial extracellular solute-binding proteins, family 3 superfamily [K16961]
- BCE_3547: amino acid ABC transproter, permease protein VC0009 [K16962]
- glnQ (BCE_3546): amino acid ABC transporter-like protein [K16963]
- BCE_4225: amino acid ABC transporter, amino acid-binding protein [K23059]
- BCE_4224: amino acid ABC transporter, permease protein [K17077]
- BCE_4223: amino acid ABC transporter, ATP-binding protein [K23060; EC 7.4.2.1]
- BCE_2010: branched-chain amino acid ABC transporter, branched chain amino acid-binding protein, putative [K01999]
- BCE_2013: branched-chain amino acid ABC transporter, permease protein [K01997]
- BCE_2014: branched-chain amino acid ABC transporter, permease protein [K01998]
- BCE_2011: branched-chain amino acid ABC transporter, ATP-binding protein [K01995]
- BCE_2012: branched-chain amino acid ABC transporter, ATP-binding protein [K01996]
- BCE_0197: ABC transporter, substrate-binding protein, putative [K02073]
- BCE_0343: ABC transporter, substrate-binding protein, putative [K02073]
- BCE_5122: ABC transporter, substrate-binding protein, putative [K02073]
- BCE_5123: ABC transporter, substrate-binding protein, putative [K02073]
- BCE_0195: ABC transporter, permease protein [K02072]
- BCE_0342: ABC transporter, permease protein [K02072]
- BCE_5124: ABC transporter, permease protein [K02072]
- BCE_0196: ABC transporter, ATP-binding protein [K02071]
- BCE_0341: ABC transporter, ATP-binding protein [K02071]
- BCE_5125: ABC transporter, ATP-binding protein [K02071]
- BCE_2110: oligopeptide ABC transporter, oligopeptide-binding protein, putative [K15580]
- BCE_1917: oligopeptide ABC transporter, oligopeptide-binding protein [K15580]
- BCE_3601: oligopeptide ABC transporter, oligopeptide-binding protein, putative [K15580]
- BCE_0209: oligopeptide ABC transporter, oligopeptide-binding protein [K15580]
- BCE_2877: oligopeptide ABC transporter, oligopeptide-binding protein, putative [K15580]
- BCE_1954: oligopeptide ABC transporter, oligopeptide-binding protein [K15580]
- BCE_3602: oligopeptide ABC transporter, oligopeptide-binding protein, putative [K15580]
- BCE_1300: oligopeptide ABC transporter, oligopeptide-binding protein [K15580]
- BCE_0214: oligopeptide ABC transporter, oligopeptide-binding protein, putative [K15580]
- BCE_3603: oligopeptide ABC transporter, oligopeptide-binding protein, putative [K15580]
- BCE_1301: oligopeptide ABC transporter, permease protein [K15581]
- BCE_1302: oligopeptide ABC transporter, permease protein [K15582]
- BCE_1303: oligopeptide ABC transporter, ATP-binding protein [K15583]
- BCE_1304: oligopeptide ABC transporter, ATP-binding protein [K10823]
- BCE_2103: adhesion lipoprotein [K09815]
- BCE_A0184: laminin-binding surface protein [K09815]
- BCE_4360: cation ABC transporter, permease protein, putative [K09816]
- BCE_4361: cation ABC transporter, ATP-binding protein, putative [K09817; EC 7.2.2.20]
- BCE_3648: bioY family protein [K03523]
- BCE_5056: bioY family protein [K03523]
- BCE_2669: cobalt transport protein [K16785]
- BCE_0141: cobalt transport protein [K16785]
- BCE_3324: ABC transporter, permease protein [K16785]
- BCE_0139: ABC transporter, ATP-binding protein [K16786; EC 7.-.-.-]
- BCE_0140: ABC transporter, ATP-binding protein [K16787; EC 7.-.-.-]
- BCE_3012: sugar ABC transporter, sugar-binding protein, putative [K10555]
- BCE_3014: ribose ABC transporter, permease protein, putative [K10556]
- BCE_3013: ribose ABC transporter, permease protein, putative [K10557]
- BCE_3015: ribose ABC transporter, ATP-binding protein, putative [K10558]
- BCE_3268: ABC transporter, permease protein, putative [K09813]
- BCE_3267: ABC transporter, ATP-binding protein [K09814; EC 7.6.2.-]
- BCE_4984: ABC transporter, permease protein [K11632]
- BCE_4985: ABC transporter, ATP-binding protein [K11631]
- ftsX (BCE_5289): cell division ABC transporter, permease protein FtsX [K09811]
- ftsE (BCE_5290): cell division ABC transporter, ATP-binding protein FtsE [K09812]
- BCE_4148: membrane protein, putative [K16919]
- BCE_4147: ABC transporter, ATP-binding protein [K16921]
- BCE_0942: ABC transporter, ATP-binding/permease protein [K18889]
- BCE_3715: ABC transporter, ATP-binding/permease protein [K18889]
- BCE_0943: ABC transporter, ATP-binding/permease protein [K18890]
- BCE_3714: ABC transporter, ATP-binding/permease protein [K18890]
- BCE_2040: ABC transporter, ATP-binding/permease protein [K18104; EC 7.6.2.2]
- BCE_2474: ABC transporter, ATP-binding/permease protein [K18887]
- BCE_2475: ABC transporter, ATP-binding/permease protein [K18888]
- BCE_0167: ABC-type bacteriocin transporter family protein [K20344]
- BCE_2024: transport ATP-binding protein CydD [K16012]
- BCE_2023: transport ATP-binding protein CydC [K16013]
- BCE_2620: ABC transporter, ATP-binding protein, putative [K18231]

## Compounds on the reference map, across all species
Orthophosphate; L-Glutamate; D-Glucose; Heme; Manganese; Glycine; Zinc cation; L-Alanine; L-Lysine; L-Aspartate; Glutathione; Sulfate; L-Arginine; L-Glutamine; L-Serine; Copper; L-Ornithine; L-Phenylalanine; Urea; Nitrite; Sucrose; sn-Glycerol 3-phosphate; D-Fructose; Oligopeptide; Dipeptide; Choline; Glycerol; Biotin; D-Ribose; L-Leucine; Putrescine; L-Histidine; myo-Inositol; N-Acetyl-D-glucosamine; L-Proline; L-Amino acid; D-Mannose; Cobalt ion; D-Xylose; L-Valine; Cellobiose; L-Threonine; Maltose; Adenosine; Lactose; Nitrate; Taurine; Riboflavin; L-Arabinose; HCO3-; Nickel; Inosine; Uridine; Spermidine; Thiosulfate; Deoxyguanosine; D-Galacturonate; Lipopolysaccharide; Thiamine; Xylitol; Guanosine; Mannitol; L-Isoleucine; 5-Aminolevulinate; Pectate; Cytidine; Carnitine; L-Cystine; Raffinose; Erythritol; Deoxyuridine; Deoxyadenosine; Betaine; D-Sorbitol; D-Methionine; Phospholipid; Deoxycytidine; Choline sulfate; Cyclomaltodextrin; alpha,alpha-Trehalose; Orthophosphoric monoester; Hydroxyproline; Inositol 1-phosphate; 4-Trimethylammoniobutanoate; 4-Amino-5-hydroxymethyl-2-methylpyrimidine; Sodium cation; Cyanate; D-Allose; Phthalate; Xylobiose; Bacitracin; Chitobiose; Nopaline; D-Rhamnose; Xanthosine; Lipoprotein; Maltotriose; Maltodextrin; Oleandomycin; Isomaltotriose; Digalacturonate; 2-Aminoethylphosphonate; Galactose oligosaccharide; Methyl beta-D-galactoside; (E)-4-(Trimethylammonio)but-2-enoate; Octopine; Ciprofloxacin; Melibiose; Deoxyinosine; Vitamin B12; Fe(III)hydroxamate; Fe(III)dicitrate; Fe-enterobactin; Molybdate; Norfloxacin; Capsular polysaccharide; Lipo-oligosaccharide; Teichoic acid; Hemine; Sparfloxacin; Moxifloxacin; Polymyxin B; Colistin sulfate; Fe2+; Fe3+; Alkanesulfonate; Coelichelin; AI-2; Mannopine; Nickel(2+); N-Formyl-4-amino-5-aminomethyl-2-methylpyrimidine; alpha-1,5-L-Arabinobiose; alpha-1,5-L-Arabinotriose; alpha-1,5-L-Arabinotetraose; Aldotetraouronic acid; Tungstate; D-Galactofuranose; S-Methyl-L-cysteine; Maltotetraose
